AGORA2 Shigella flexneri K 227: Transport, periplasmatic (part 5 of 6)
Organism: Shigella flexneri K 227
1049 reactions.

reaction | equation | compartment | EC | gene rule | PMID
SKF 104557  (N-Despropyl Ropinirole) diffusion extracellular to periplasm | SKF 104557 (N-Despropyl Ropinirole) [extracellular space] <=> SKF 104557 (N-Despropyl Ropinirole) [periplasm] | several | - | - | -
SKF 96990 Glucuronide diffusion extracellular to periplasm | SKF 96990 Glucuronide [extracellular space] <=> SKF 96990 Glucuronide [periplasm] | several | - | - | -
Glucuronate transport in via proton symport SKF 96990 Glucuronide, periplasmatic | H+ [periplasm] + SKF 96990 Glucuronide [periplasm] => H+ [cytosol] + SKF 96990 Glucuronide [cytosol] | several | - | - | -
beta-glucuronidase reaction product export SKF 96990, periplasmatic | SKF 96990 [cytosol] => SKF 96990 [periplasm] | several | - | - | -
SKF 96990 diffusion extracellular to periplasm | SKF 96990 [extracellular space] <=> SKF 96990 [periplasm] | several | - | - | -
SKF 89124 Glucuronide diffusion extracellular to periplasm | SKF 89124 Glucuronide [extracellular space] <=> SKF 89124 Glucuronide [periplasm] | several | - | - | -
Glucuronate transport in via proton symport SKF 89124 Glucuronide, periplasmatic | H+ [periplasm] + SKF 89124 Glucuronide [periplasm] => H+ [cytosol] + SKF 89124 Glucuronide [cytosol] | several | - | - | -
beta-glucuronidase reaction product export Hydroxy Ropinirole, periplasmatic | Hydroxy Ropinirole [cytosol] => Hydroxy Ropinirole [periplasm] | several | - | - | -
Hydroxy Ropinirole diffusion extracellular to periplasm | Hydroxy Ropinirole [extracellular space] <=> Hydroxy Ropinirole [periplasm] | several | - | - | -
rosuvastatin-glucuronide diffusion extracellular to periplasm | rosuvastatin-glucuronide [extracellular space] <=> rosuvastatin-glucuronide [periplasm] | several | - | - | -
Glucuronate transport in via proton symport rosuvastatin-glucuronide, periplasmatic | H+ [periplasm] + rosuvastatin-glucuronide [periplasm] => H+ [cytosol] + rosuvastatin-glucuronide [cytosol] | several | - | - | -
beta-glucuronidase reaction product export rosuvastatin, periplasmatic | rosuvastatin [cytosol] => rosuvastatin [periplasm] | several | - | - | -
rosuvastatin diffusion extracellular to periplasm | rosuvastatin [extracellular space] <=> rosuvastatin [periplasm] | several | - | - | -
R-6-Hydroxywarfarin Glucuronate diffusion extracellular to periplasm | R-6-Hydroxywarfarin Glucuronate [extracellular space] <=> R-6-Hydroxywarfarin Glucuronate [periplasm] | several | - | - | -
Glucuronate transport in via proton symport R-6-Hydroxywarfarin Glucuronate, periplasmatic | R-6-Hydroxywarfarin Glucuronate [periplasm] + H+ [periplasm] => R-6-Hydroxywarfarin Glucuronate [cytosol] + H+ [cytosol] | several | - | - | -
beta-glucuronidase reaction product export R-6-Hydroxywarfarin, periplasmatic | R-6-Hydroxywarfarin [cytosol] => R-6-Hydroxywarfarin [periplasm] | several | - | - | -
R-6-Hydroxywarfarin diffusion extracellular to periplasm | R-6-Hydroxywarfarin [extracellular space] <=> R-6-Hydroxywarfarin [periplasm] | several | - | - | -
R-7-Hydroxy Warfarin Glucuronate diffusion extracellular to periplasm | R-7-Hydroxy Warfarin Glucuronate [extracellular space] <=> R-7-Hydroxy Warfarin Glucuronate [periplasm] | several | - | - | -
Glucuronate transport in via proton symport R-7-Hydroxy Warfarin Glucuronate, periplasmatic | R-7-Hydroxy Warfarin Glucuronate [periplasm] + H+ [periplasm] => R-7-Hydroxy Warfarin Glucuronate [cytosol] + H+ [cytosol] | several | - | - | -
beta-glucuronidase reaction product export R-7-Hydroxywarfarin, periplasmatic | R-7-Hydroxywarfarin [cytosol] => R-7-Hydroxywarfarin [periplasm] | several | - | - | -
R-7-Hydroxywarfarin diffusion extracellular to periplasm | R-7-Hydroxywarfarin [extracellular space] <=> R-7-Hydroxywarfarin [periplasm] | several | - | - | -
R-8-Hydroxywarfarin Glucuronate diffusion extracellular to periplasm | R-8-Hydroxywarfarin Glucuronate [extracellular space] <=> R-8-Hydroxywarfarin Glucuronate [periplasm] | several | - | - | -
Glucuronate transport in via proton symport R-8-Hydroxywarfarin Glucuronate, periplasmatic | R-8-Hydroxywarfarin Glucuronate [periplasm] + H+ [periplasm] => R-8-Hydroxywarfarin Glucuronate [cytosol] + H+ [cytosol] | several | - | - | -
beta-glucuronidase reaction product export R-8-Hydroxywarfarin, periplasmatic | R-8-Hydroxywarfarin [cytosol] => R-8-Hydroxywarfarin [periplasm] | several | - | - | -
R-8-Hydroxywarfarin diffusion extracellular to periplasm | R-8-Hydroxywarfarin [extracellular space] <=> R-8-Hydroxywarfarin [periplasm] | several | - | - | -
Salicin diffusion extracellular to periplasm | Salicin [extracellular space] <=> Salicin [periplasm] | several | - | - | -
salicin transport via PEP:Pyr PTS, periplasmatic | Phosphoenolpyruvate [cytosol] + Salicin [periplasm] => Pyruvate [cytosol] + Salicin 6-phosphate [cytosol] | several | - | - | -
D-glucitol diffusion extracellular to periplasm | D-glucitol [extracellular space] <=> D-glucitol [periplasm] | several | - | - | -
D sorbitol transport via PEPPyr PTS, periplasmatic | Phosphoenolpyruvate [cytosol] + D-glucitol [periplasm] => Pyruvate [cytosol] + D-Sorbitol 6-phosphate [cytosol] | several | - | - | -
beta-glucuronidase reaction product export Sb-611855 (Intermediate Of M3), periplasmatic | Sb-611855 (Intermediate Of M3) [cytosol] => Sb-611855 (Intermediate Of M3) [periplasm] | several | - | - | -
Sb-611855 (Intermediate Of M3) diffusion extracellular to periplasm | Sb-611855 (Intermediate Of M3) [extracellular space] <=> Sb-611855 (Intermediate Of M3) [periplasm] | several | - | - | -
beta-glucuronidase reaction product export Sb_Y (Intermediate Of M4), periplasmatic | Sb_Y (Intermediate Of M4) [cytosol] => Sb_Y (Intermediate Of M4) [periplasm] | several | - | - | -
Sb_Y (Intermediate Of M4) diffusion extracellular to periplasm | Sb_Y (Intermediate Of M4) [extracellular space] <=> Sb_Y (Intermediate Of M4) [periplasm] | several | - | - | -
SCH 488128 diffusion extracellular to periplasm | SCH 488128 [extracellular space] <=> SCH 488128 [periplasm] | several | - | - | -
Glucuronate transport in via proton symport SCH 488128, periplasmatic | H+ [periplasm] + SCH 488128 [periplasm] => H+ [cytosol] + SCH 488128 [cytosol] | several | - | - | -
SCH 57871 Glucuronide diffusion extracellular to periplasm | SCH 57871 Glucuronide [extracellular space] <=> SCH 57871 Glucuronide [periplasm] | several | - | - | -
Glucuronate transport in via proton symport SCH 57871 Glucuronide, periplasmatic | H+ [periplasm] + SCH 57871 Glucuronide [periplasm] => H+ [cytosol] + SCH 57871 Glucuronide [cytosol] | several | - | - | -
beta-glucuronidase reaction product export SCH 57871, periplasmatic | SCH 57871 [cytosol] => SCH 57871 [periplasm] | several | - | - | -
SCH 57871 diffusion extracellular to periplasm | SCH 57871 [extracellular space] <=> SCH 57871 [periplasm] | several | - | - | -
selenite diffusion extracellular to periplasm | selenite [extracellular space] <=> selenite [periplasm] | several | - | - | -
selenate diffusion extracellular to periplasm | selenate [extracellular space] <=> selenate [periplasm] | several | - | - | -
D-serine diffusion extracellular to periplasm | D-serine [extracellular space] <=> D-serine [periplasm] | several | - | - | -
d_Serine transport via proton symport, periplasmatic | H+ [periplasm] + D-serine [periplasm] <=> H+ [cytosol] + D-serine [cytosol] | several | - | - | -
L-serine diffusion extracellular to periplasm | L-serine [extracellular space] <=> L-serine [periplasm] | several | - | - | -
Major Facilitator (Mfs) Tcdb:2.A.18.8.1, periplasmatic | H+ [periplasm] + L-serine [periplasm] => H+ [cytosol] + L-serine [cytosol] | several | - | - | -
Major Facilitator (Mfs) Tcdb:2.A.1.44.1, periplasmatic | L-serine [periplasm] <=> L-serine [cytosol] | several | - | - | -
Nw 1689 Acyl Glucuronide diffusion extracellular to periplasm | Nw 1689 Acyl Glucuronide [extracellular space] <=> Nw 1689 Acyl Glucuronide [periplasm] | several | - | - | -
Glucuronate transport in via proton symport Nw 1689 Acyl Glucuronide, periplasmatic | H+ [periplasm] + Nw 1689 Acyl Glucuronide [periplasm] => H+ [cytosol] + Nw 1689 Acyl Glucuronide [cytosol] | several | - | - | -
beta-glucuronidase reaction product export Nw 1689 (N-Dealkylated Safinamide), periplasmatic | Nw 1689 (N-Dealkylated Safinamide) [cytosol] => Nw 1689 (N-Dealkylated Safinamide) [periplasm] | several | - | - | -
Nw 1689 (N-Dealkylated Safinamide) diffusion extracellular to periplasm | Nw 1689 (N-Dealkylated Safinamide) [extracellular space] <=> Nw 1689 (N-Dealkylated Safinamide) [periplasm] | several | - | - | -
Sulfathiazole Glucuronide diffusion extracellular to periplasm | Sulfathiazole Glucuronide [extracellular space] <=> Sulfathiazole Glucuronide [periplasm] | several | - | - | -
Glucuronate transport in via proton symport Sulfathiazole Glucuronide, periplasmatic | H+ [periplasm] + Sulfathiazole Glucuronide [periplasm] => H+ [cytosol] + Sulfathiazole Glucuronide [cytosol] | several | - | - | -
beta-glucuronidase reaction product export Sulfathiazole, periplasmatic | Sulfathiazole [cytosol] => Sulfathiazole [periplasm] | several | - | - | -
Sulfathiazole diffusion extracellular to periplasm | Sulfathiazole [extracellular space] <=> Sulfathiazole [periplasm] | several | - | - | -
simvastatin-acyl-glucuronide diffusion extracellular to periplasm | simvastatin-acyl-glucuronide [extracellular space] <=> simvastatin-acyl-glucuronide [periplasm] | several | - | - | -
Glucuronate transport in via proton symport simvastatin-acyl-glucuronide, periplasmatic | H+ [periplasm] + simvastatin-acyl-glucuronide [periplasm] => H+ [cytosol] + simvastatin-acyl-glucuronide [cytosol] | several | - | - | -
2-Sulfamoylacetylphenol Glucuronide diffusion extracellular to periplasm | 2-Sulfamoylacetylphenol Glucuronide [extracellular space] <=> 2-Sulfamoylacetylphenol Glucuronide [periplasm] | several | - | - | -
Glucuronate transport in via proton symport 2-Sulfamoylacetylphenol Glucuronide, periplasmatic | H+ [periplasm] + 2-Sulfamoylacetylphenol Glucuronide [periplasm] => H+ [cytosol] + 2-Sulfamoylacetylphenol Glucuronide [cytosol] | several | - | - | -
beta-glucuronidase reaction product export 2-Sulfamoylacetylphenol, periplasmatic | 2-Sulfamoylacetylphenol [cytosol] => 2-Sulfamoylacetylphenol [periplasm] | several | - | - | -
2-Sulfamoylacetylphenol diffusion extracellular to periplasm | 2-Sulfamoylacetylphenol [extracellular space] <=> 2-Sulfamoylacetylphenol [periplasm] | several | - | - | -
beta-glucuronidase reaction product export simvastatin dihydroxy acid form, periplasmatic | simvastatin dihydroxy acid form [cytosol] => simvastatin dihydroxy acid form [periplasm] | several | - | - | -
simvastatin dihydroxy acid form diffusion extracellular to periplasm | simvastatin dihydroxy acid form [extracellular space] <=> simvastatin dihydroxy acid form [periplasm] | several | - | - | -
SN38 glucuronide diffusion extracellular to periplasm | SN38 glucuronide [extracellular space] <=> SN38 glucuronide [periplasm] | several | - | - | -
Glucuronate transport in via proton symport SN38 glucuronide, periplasmatic | H+ [periplasm] + SN38 glucuronide [periplasm] => H+ [cytosol] + SN38 glucuronide [cytosol] | several | - | - | -
beta-glucuronidase reaction product export SN-38 (active metabolite of irinotecan), periplasmatic | SN-38 [cytosol] => SN-38 [periplasm] | several | - | - | -
SN-38 diffusion extracellular to periplasm | SN-38 [extracellular space] <=> SN-38 [periplasm] | several | - | - | -
sulfate diffusion extracellular to periplasm | sulfate [extracellular space] <=> sulfate [periplasm] | several | - | - | -
sulfate transport via ABC system, periplasmatic | ATP [cytosol] + H2O [cytosol] + sulfate [periplasm] => ADP [cytosol] + H+ [cytosol] + phosphate [cytosol] + sulfate [cytosol] | several | 3.6.3.25 | - | -
Spermidine diffusion extracellular to periplasm | Spermidine [extracellular space] <=> Spermidine [periplasm] | several | - | - | -
spermidine transport via ABC system, periplasmatic | ATP [cytosol] + H2O [cytosol] + Spermidine [periplasm] => ADP [cytosol] + H+ [cytosol] + phosphate [cytosol] + Spermidine [cytosol] | several | 3.6.3.31 | - | -
Sulfinpyrazone Glucuronide diffusion extracellular to periplasm | Sulfinpyrazone Glucuronide [extracellular space] <=> Sulfinpyrazone Glucuronide [periplasm] | several | - | - | -
Glucuronate transport in via proton symport Sulfinpyrazone Glucuronide, periplasmatic | H+ [periplasm] + Sulfinpyrazone Glucuronide [periplasm] => H+ [cytosol] + Sulfinpyrazone Glucuronide [cytosol] | several | - | - | -
Sulfinpyrazone Sulfone Glucuronide diffusion extracellular to periplasm | Sulfinpyrazone Sulfone Glucuronide [extracellular space] <=> Sulfinpyrazone Sulfone Glucuronide [periplasm] | several | - | - | -
Glucuronate transport in via proton symport Sulfinpyrazone Sulfone Glucuronide, periplasmatic | H+ [periplasm] + Sulfinpyrazone Sulfone Glucuronide [periplasm] => H+ [cytosol] + Sulfinpyrazone Sulfone Glucuronide [cytosol] | several | - | - | -
beta-glucuronidase reaction product export Sulfinpyrazone Sulfone, periplasmatic | Sulfinpyrazone Sulfone [cytosol] => Sulfinpyrazone Sulfone [periplasm] | several | - | - | -
Sulfinpyrazone Sulfone diffusion extracellular to periplasm | Sulfinpyrazone Sulfone [extracellular space] <=> Sulfinpyrazone Sulfone [periplasm] | several | - | - | -
beta-glucuronidase reaction product export Sulfinpyrazone, periplasmatic | Sulfinpyrazone [cytosol] => Sulfinpyrazone [periplasm] | several | - | - | -
Sulfinpyrazone diffusion extracellular to periplasm | Sulfinpyrazone [extracellular space] <=> Sulfinpyrazone [periplasm] | several | - | - | -
Sitagliptin M3 (Ether Glucuronide Conjugate Of A Hydroxylated Derivative) diffusion extracellular to periplasm | Sitagliptin M3 (Ether Glucuronide Conjugate Of A Hydroxylated Derivative) [extracellular space] <=> Sitagliptin M3 (Ether Glucuronide Conjugate Of A Hydroxylated Derivative) [periplasm] | several | - | - | -
Glucuronate transport in via proton symport Sitagliptin M3 (Ether Glucuronide Conjugate Of A Hydroxylated Derivative), periplasm... <Preview truncated at 128 characters> | H+ [periplasm] + Sitagliptin M3 (Ether Glucuronide Conjugate Of A Hydroxylated Derivative) [periplasm] => H+ [cytosol] + Sitagliptin M3 (Ether Glucuronide Conjugate Of A Hydroxylated Derivative) [cytosol] | several | - | - | -
Sitagliptin M4 (N-Carbomyl Glucuronide Conjugate) diffusion extracellular to periplasm | Sitagliptin M4 (N-Carbomyl Glucuronide Conjugate) [extracellular space] <=> Sitagliptin M4 (N-Carbomyl Glucuronide Conjugate) [periplasm] | several | - | - | -
Glucuronate transport in via proton symport Sitagliptin M4 (N-Carbomyl Glucuronide Conjugate), periplasmatic | H+ [periplasm] + Sitagliptin M4 (N-Carbomyl Glucuronide Conjugate) [periplasm] => H+ [cytosol] + Sitagliptin M4 (N-Carbomyl Glucuronide Conjugate) [cytosol] | several | - | - | -
beta-glucuronidase reaction product export Sitagliptin, periplasmatic | Sitagliptin [cytosol] => Sitagliptin [periplasm] | several | - | - | -
Sitagliptin diffusion extracellular to periplasm | Sitagliptin [extracellular space] <=> Sitagliptin [periplasm] | several | - | - | -
Sucrose diffusion extracellular to periplasm | Sucrose [extracellular space] <=> Sucrose [periplasm] | several | - | - | -
sucrose transport via PEP:Pyr PTS, periplasmatic | Phosphoenolpyruvate [cytosol] + Sucrose [periplasm] => Pyruvate [cytosol] + Sucrose 6-phosphate [cytosol] | several | - | - | -
sulfoacetate diffusion extracellular to periplasm | sulfoacetate [extracellular space] <=> sulfoacetate [periplasm] | several | - | - | -
sulfoacetate transport via ABC system, periplasmatic | ATP [cytosol] + H2O [cytosol] + sulfoacetate [periplasm] => ADP [cytosol] + H+ [cytosol] + phosphate [cytosol] + sulfoacetate [cytosol] | several | - | - | -
S-4-Hydroxywarfarin Glucuronate diffusion extracellular to periplasm | S-4-Hydroxywarfarin Glucuronate [extracellular space] <=> S-4-Hydroxywarfarin Glucuronate [periplasm] | several | - | - | -
Glucuronate transport in via proton symport S-4-Hydroxywarfarin Glucuronate, periplasmatic | S-4-Hydroxywarfarin Glucuronate [periplasm] + H+ [periplasm] => S-4-Hydroxywarfarin Glucuronate [cytosol] + H+ [cytosol] | several | - | - | -
beta-glucuronidase reaction product export S-4-Hydroxywarfarin, periplasmatic | S-4-Hydroxywarfarin [cytosol] => S-4-Hydroxywarfarin [periplasm] | several | - | - | -
S-4-Hydroxywarfarin diffusion extracellular to periplasm | S-4-Hydroxywarfarin [extracellular space] <=> S-4-Hydroxywarfarin [periplasm] | several | - | - | -
S-6-Hydroxywarfarin Glucuronate diffusion extracellular to periplasm | S-6-Hydroxywarfarin Glucuronate [extracellular space] <=> S-6-Hydroxywarfarin Glucuronate [periplasm] | several | - | - | -
Glucuronate transport in via proton symport S-6-Hydroxywarfarin Glucuronate, periplasmatic | S-6-Hydroxywarfarin Glucuronate [periplasm] + H+ [periplasm] => S-6-Hydroxywarfarin Glucuronate [cytosol] + H+ [cytosol] | several | - | - | -
beta-glucuronidase reaction product export S-6-Hydroxywarfarin, periplasmatic | S-6-Hydroxywarfarin [cytosol] => S-6-Hydroxywarfarin [periplasm] | several | - | - | -
S-6-Hydroxywarfarin diffusion extracellular to periplasm | S-6-Hydroxywarfarin [extracellular space] <=> S-6-Hydroxywarfarin [periplasm] | several | - | - | -
N-(2-Methyl-3-Chlorophenyl)-Anthranilic Acid diffusion extracellular to periplasm | N-(2-Methyl-3-Chlorophenyl)-Anthranilic Acid [extracellular space] <=> N-(2-Methyl-3-Chlorophenyl)-Anthranilic Acid [periplasm] | several | - | - | -
Glucuronate transport in via proton symport N-(2-Methyl-3-Chlorophenyl)-Anthranilic Acid, periplasmatic | H+ [periplasm] + N-(2-Methyl-3-Chlorophenyl)-Anthranilic Acid [periplasm] => H+ [cytosol] + N-(2-Methyl-3-Chlorophenyl)-Anthranilic Acid [cytosol] | several | - | - | -
Taurine diffusion extracellular to periplasm | Taurine [extracellular space] <=> Taurine [periplasm] | several | - | - | -
taurine transport via ABC system, periplasmatic | ATP [cytosol] + H2O [cytosol] + Taurine [periplasm] => ADP [cytosol] + H+ [cytosol] + phosphate [cytosol] + Taurine [cytosol] | several | 3.6.3.36 | - | -
Troglitazone Glucuronide diffusion extracellular to periplasm | Troglitazone Glucuronide [extracellular space] <=> Troglitazone Glucuronide [periplasm] | several | - | - | -
Glucuronate transport in via proton symport Troglitazone Glucuronide, periplasmatic | H+ [periplasm] + Troglitazone Glucuronide [periplasm] => H+ [cytosol] + Troglitazone Glucuronide [cytosol] | several | - | - | -
beta-glucuronidase reaction product export Troglitazone, periplasmatic | Troglitazone [cytosol] => Troglitazone [periplasm] | several | - | - | -
Troglitazone diffusion extracellular to periplasm | Troglitazone [extracellular space] <=> Troglitazone [periplasm] | several | - | - | -
Thiamin diffusion extracellular to periplasm | Thiamin [extracellular space] <=> Thiamin [periplasm] | several | - | - | -
thiamine transport via ABC system, periplasmatic | ATP [cytosol] + H2O [cytosol] + Thiamin [periplasm] => ADP [cytosol] + H+ [cytosol] + phosphate [cytosol] + Thiamin [cytosol] | several | - | - | -
L-threonine diffusion extracellular to periplasm | L-threonine [extracellular space] <=> L-threonine [periplasm] | several | - | - | -
L-threonine reversible transport via proton symport, periplasmatic | H+ [periplasm] + L-threonine [periplasm] <=> H+ [cytosol] + L-threonine [cytosol] | several | - | - | -
beta-glucuronidase reaction product export thiomethyl-sulphoxide-conjugate-acetaminophen, periplasmatic | thiomethyl-sulphoxide-conjugate-acetaminophen [cytosol] => thiomethyl-sulphoxide-conjugate-acetaminophen [periplasm] | several | - | - | -
thiomethyl-sulphoxide-conjugate-acetaminophen diffusion extracellular to periplasm | thiomethyl-sulphoxide-conjugate-acetaminophen [extracellular space] <=> thiomethyl-sulphoxide-conjugate-acetaminophen [periplasm] | several | - | - | -
Thymidine diffusion extracellular to periplasm | Thymidine [extracellular space] <=> Thymidine [periplasm] | several | - | - | -
Thymidine Transport in via Proton Symport Reversible, periplasmatic | H+ [periplasm] + Thymidine [periplasm] <=> H+ [cytosol] + Thymidine [cytosol] | several | - | - | -
Thymidine Transport in via Sodium Symport, periplasmatic | Sodium [periplasm] + Thymidine [periplasm] => Sodium [cytosol] + Thymidine [cytosol] | several | - | - | -
beta-glucuronidase reaction product export Tolfenamic Acid 1A, periplasmatic | Tolfenamic Acid 1A [cytosol] => Tolfenamic Acid 1A [periplasm] | several | - | - | -
Tolfenamic Acid 1A diffusion extracellular to periplasm | Tolfenamic Acid 1A [extracellular space] <=> Tolfenamic Acid 1A [periplasm] | several | - | - | -
beta-glucuronidase reaction product export Tolfenamic Acid 1B, periplasmatic | Tolfenamic Acid 1B [cytosol] => Tolfenamic Acid 1B [periplasm] | several | - | - | -
Tolfenamic Acid 1B diffusion extracellular to periplasm | Tolfenamic Acid 1B [extracellular space] <=> Tolfenamic Acid 1B [periplasm] | several | - | - | -
beta-glucuronidase reaction product export Tolfenamic Acid 1X, periplasmatic | Tolfenamic Acid 1X [cytosol] => Tolfenamic Acid 1X [periplasm] | several | - | - | -
Tolfenamic Acid 1X diffusion extracellular to periplasm | Tolfenamic Acid 1X [extracellular space] <=> Tolfenamic Acid 1X [periplasm] | several | - | - | -
beta-glucuronidase reaction product export Tolfenamic Acid 2A, periplasmatic | Tolfenamic Acid 2A [cytosol] => Tolfenamic Acid 2A [periplasm] | several | - | - | -
Tolfenamic Acid 2A diffusion extracellular to periplasm | Tolfenamic Acid 2A [extracellular space] <=> Tolfenamic Acid 2A [periplasm] | several | - | - | -
beta-glucuronidase reaction product export Tolfenamic Acid 2, periplasmatic | Tolfenamic Acid 2 [cytosol] => Tolfenamic Acid 2 [periplasm] | several | - | - | -
Tolfenamic Acid 2 diffusion extracellular to periplasm | Tolfenamic Acid 2 [extracellular space] <=> Tolfenamic Acid 2 [periplasm] | several | - | - | -
beta-glucuronidase reaction product export Tolfenamic Acid 3, periplasmatic | Tolfenamic Acid 3 [cytosol] => Tolfenamic Acid 3 [periplasm] | several | - | - | -
Tolfenamic Acid 3 diffusion extracellular to periplasm | Tolfenamic Acid 3 [extracellular space] <=> Tolfenamic Acid 3 [periplasm] | several | - | - | -
beta-glucuronidase reaction product export Tolfenamic Acid 4, periplasmatic | Tolfenamic Acid 4 [cytosol] => Tolfenamic Acid 4 [periplasm] | several | - | - | -
Tolfenamic Acid 4 diffusion extracellular to periplasm | Tolfenamic Acid 4 [extracellular space] <=> Tolfenamic Acid 4 [periplasm] | several | - | - | -
N-(2-Hydroxymethyl-3-Chlorophenyl)-Anthranilic Acid  diffusion extracellular to periplasm | N-(2-Hydroxymethyl-3-Chlorophenyl)-Anthranilic Acid [extracellular space] <=> N-(2-Hydroxymethyl-3-Chlorophenyl)-Anthranilic Acid [periplasm] | several | - | - | -
Glucuronate transport in via proton symport N-(2-Hydroxymethyl-3-Chlorophenyl)-Anthranilic Acid, periplasmatic | H+ [periplasm] + N-(2-Hydroxymethyl-3-Chlorophenyl)-Anthranilic Acid [periplasm] => H+ [cytosol] + N-(2-Hydroxymethyl-3-Chlorophenyl)-Anthranilic Acid [cytosol] | several | - | - | -
N-(2-Hydroxymethyl-3-Chloro-4-Hydroxyphenyl)-Anthranilic Acid  diffusion extracellular to periplasm | N-(2-Hydroxymethyl-3-Chloro-4-Hydroxyphenyl)-Anthranilic Acid [extracellular space] <=> N-(2-Hydroxymethyl-3-Chloro-4-Hydroxyphenyl)-Anthranilic Acid [periplasm] | several | - | - | -
Glucuronate transport in via proton symport N-(2-Hydroxymethyl-3-Chloro-4-Hydroxyphenyl)-Anthranilic Acid, periplasmatic | H+ [periplasm] + N-(2-Hydroxymethyl-3-Chloro-4-Hydroxyphenyl)-Anthranilic Acid [periplasm] => H+ [cytosol] + N-(2-Hydroxymethyl-3-Chloro-4-Hydroxyphenyl)-Anthranilic Acid [cytosol] | several | - | - | -
N-(2-Formyl-3-Chlorophenyl) Anthranilic Acid  diffusion extracellular to periplasm | N-(2-Formyl-3-Chlorophenyl) Anthranilic Acid [extracellular space] <=> N-(2-Formyl-3-Chlorophenyl) Anthranilic Acid [periplasm] | several | - | - | -
Glucuronate transport in via proton symport N-(2-Formyl-3-Chlorophenyl) Anthranilic Acid, periplasmatic | H+ [periplasm] + N-(2-Formyl-3-Chlorophenyl) Anthranilic Acid [periplasm] => H+ [cytosol] + N-(2-Formyl-3-Chlorophenyl) Anthranilic Acid [cytosol] | several | - | - | -
Tolfenamic Acid M4A diffusion extracellular to periplasm | Tolfenamic Acid M4A [extracellular space] <=> Tolfenamic Acid M4A [periplasm] | several | - | - | -
Glucuronate transport in via proton symport Tolfenamic Acid M4A, periplasmatic | H+ [periplasm] + Tolfenamic Acid M4A [periplasm] => H+ [cytosol] + Tolfenamic Acid M4A [cytosol] | several | - | - | -
N-(2-Methyl-3- Chloro-4-Hydroxyphenyl)-Anthranilic Acid  diffusion extracellular to periplasm | N-(2-Methyl-3- Chloro-4-Hydroxyphenyl)-Anthranilic Acid [extracellular space] <=> N-(2-Methyl-3- Chloro-4-Hydroxyphenyl)-Anthranilic Acid [periplasm] | several | - | - | -
Glucuronate transport in via proton symport N-(2-Methyl-3- Chloro-4-Hydroxyphenyl)-Anthranilic Acid, periplasmatic | H+ [periplasm] + N-(2-Methyl-3- Chloro-4-Hydroxyphenyl)-Anthranilic Acid [periplasm] => H+ [cytosol] + N-(2-Methyl-3- Chloro-4-Hydroxyphenyl)-Anthranilic Acid [cytosol] | several | - | - | -
Tolfenamic Acid M5A diffusion extracellular to periplasm | Tolfenamic Acid M5A [extracellular space] <=> Tolfenamic Acid M5A [periplasm] | several | - | - | -
Glucuronate transport in via proton symport Tolfenamic Acid M5A, periplasmatic | H+ [periplasm] + Tolfenamic Acid M5A [periplasm] => H+ [cytosol] + Tolfenamic Acid M5A [cytosol] | several | - | - | -
Tolfenamic Acid M5B diffusion extracellular to periplasm | Tolfenamic Acid M5B [extracellular space] <=> Tolfenamic Acid M5B [periplasm] | several | - | - | -
Glucuronate transport in via proton symport Tolfenamic Acid M5B, periplasmatic | H+ [periplasm] + Tolfenamic Acid M5B [periplasm] => H+ [cytosol] + Tolfenamic Acid M5B [cytosol] | several | - | - | -
N-(2-Methyl-3-Chloro-5-Hydroxyphenyl)-Anthranilic Acid  diffusion extracellular to periplasm | N-(2-Methyl-3-Chloro-5-Hydroxyphenyl)-Anthranilic Acid [extracellular space] <=> N-(2-Methyl-3-Chloro-5-Hydroxyphenyl)-Anthranilic Acid [periplasm] | several | - | - | -
Glucuronate transport in via proton symport N-(2-Methyl-3-Chloro-5-Hydroxyphenyl)-Anthranilic Acid, periplasmatic | H+ [periplasm] + N-(2-Methyl-3-Chloro-5-Hydroxyphenyl)-Anthranilic Acid [periplasm] => H+ [cytosol] + N-(2-Methyl-3-Chloro-5-Hydroxyphenyl)-Anthranilic Acid [cytosol] | several | - | - | -
beta-glucuronidase reaction product export N-(2-Methyl-3-Chloro-5-Hydroxyphenyl)-Anthranilic Acid, periplasmatic | N-(2-Methyl-3-Chloro-5-Hydroxyphenyl)-Anthranilic Acid [cytosol] => N-(2-Methyl-3-Chloro-5-Hydroxyphenyl)-Anthranilic Acid [periplasm] | several | - | - | -
N-(2-Carboxy-3-Chlorophenyl)-Anthranilic Acid  diffusion extracellular to periplasm | N-(2-Carboxy-3-Chlorophenyl)-Anthranilic Acid [extracellular space] <=> N-(2-Carboxy-3-Chlorophenyl)-Anthranilic Acid [periplasm] | several | - | - | -
Glucuronate transport in via proton symport N-(2-Carboxy-3-Chlorophenyl)-Anthranilic Acid, periplasmatic | H+ [periplasm] + N-(2-Carboxy-3-Chlorophenyl)-Anthranilic Acid [periplasm] => H+ [cytosol] + N-(2-Carboxy-3-Chlorophenyl)-Anthranilic Acid [cytosol] | several | - | - | -
N-(2-Methyl-3-Chloro-4-Metoxyphenyl)-Anthranilic Acid  diffusion extracellular to periplasm | N-(2-Methyl-3-Chloro-4-Metoxyphenyl)-Anthranilic Acid [extracellular space] <=> N-(2-Methyl-3-Chloro-4-Metoxyphenyl)-Anthranilic Acid [periplasm] | several | - | - | -
Glucuronate transport in via proton symport N-(2-Methyl-3-Chloro-4-Metoxyphenyl)-Anthranilic Acid, periplasmatic | H+ [periplasm] + N-(2-Methyl-3-Chloro-4-Metoxyphenyl)-Anthranilic Acid [periplasm] => H+ [cytosol] + N-(2-Methyl-3-Chloro-4-Metoxyphenyl)-Anthranilic Acid [cytosol] | several | - | - | -
beta-glucuronidase reaction product export Tolfenamic Acid, periplasmatic | Tolfenamic Acid [cytosol] => Tolfenamic Acid [periplasm] | several | - | - | -
Tolfenamic Acid diffusion extracellular to periplasm | Tolfenamic Acid [extracellular space] <=> Tolfenamic Acid [periplasm] | several | - | - | -
Telmisartan Glucuronide diffusion extracellular to periplasm | Telmisartan Glucuronide [extracellular space] <=> Telmisartan Glucuronide [periplasm] | several | - | - | -
Glucuronate transport in via proton symport Telmisartan Glucuronide, periplasmatic | H+ [periplasm] + Telmisartan Glucuronide [periplasm] => H+ [cytosol] + Telmisartan Glucuronide [cytosol] | several | - | - | -
beta-glucuronidase reaction product export Telmisartan, periplasmatic | Telmisartan [cytosol] => Telmisartan [periplasm] | several | - | - | -
Telmisartan diffusion extracellular to periplasm | Telmisartan [extracellular space] <=> Telmisartan [periplasm] | several | - | - | -
beta-glucuronidase reaction product export thiomethyl-conjugate-acetaminophen, periplasmatic | thiomethyl-conjugate-acetaminophen [cytosol] => thiomethyl-conjugate-acetaminophen [periplasm] | several | - | - | -
thiomethyl-conjugate-acetaminophen diffusion extracellular to periplasm | thiomethyl-conjugate-acetaminophen [extracellular space] <=> thiomethyl-conjugate-acetaminophen [periplasm] | several | - | - | -
Trimethylamine N-oxide diffusion extracellular to periplasm | Trimethylamine N-oxide [extracellular space] <=> Trimethylamine N-oxide [periplasm] | several | - | - | -
trimethylamine diffusion extracellular to periplasm | trimethylamine [extracellular space] <=> trimethylamine [periplasm] | several | - | - | -
Tolcapone N-Acetyl Amino Glucuronide diffusion extracellular to periplasm | Tolcapone N-Acetyl Amino Glucuronide [extracellular space] <=> Tolcapone N-Acetyl Amino Glucuronide [periplasm] | several | - | - | -
Glucuronate transport in via proton symport Tolcapone N-Acetyl Amino Glucuronide, periplasmatic | H+ [periplasm] + Tolcapone N-Acetyl Amino Glucuronide [periplasm] => H+ [cytosol] + Tolcapone N-Acetyl Amino Glucuronide [cytosol] | several | - | - | -
beta-glucuronidase reaction product export Tolcapone N-Acetyl Amino Metabolite, periplasmatic | Tolcapone N-Acetyl Amino Metabolite [cytosol] => Tolcapone N-Acetyl Amino Metabolite [periplasm] | several | - | - | -
Tolcapone N-Acetyl Amino Metabolite diffusion extracellular to periplasm | Tolcapone N-Acetyl Amino Metabolite [extracellular space] <=> Tolcapone N-Acetyl Amino Metabolite [periplasm] | several | - | - | -
Tolcapone Amine Glucuronide diffusion extracellular to periplasm | Tolcapone Amine Glucuronide [extracellular space] <=> Tolcapone Amine Glucuronide [periplasm] | several | - | - | -
Glucuronate transport in via proton symport Tolcapone Amine Glucuronide, periplasmatic | H+ [periplasm] + Tolcapone Amine Glucuronide [periplasm] => H+ [cytosol] + Tolcapone Amine Glucuronide [cytosol] | several | - | - | -
beta-glucuronidase reaction product export Tolcapone Amine Derivative, periplasmatic | Tolcapone Amine Derivative [cytosol] => Tolcapone Amine Derivative [periplasm] | several | - | - | -
Tolcapone Amine Derivative diffusion extracellular to periplasm | Tolcapone Amine Derivative [extracellular space] <=> Tolcapone Amine Derivative [periplasm] | several | - | - | -
Tolcapone 3-Beta-D-Glucuronide diffusion extracellular to periplasm | Tolcapone 3-Beta-D-Glucuronide [extracellular space] <=> Tolcapone 3-Beta-D-Glucuronide [periplasm] | several | - | - | -
Glucuronate transport in via proton symport Tolcapone 3-Beta-D-Glucuronide, periplasmatic | H+ [periplasm] + Tolcapone 3-Beta-D-Glucuronide [periplasm] => H+ [cytosol] + Tolcapone 3-Beta-D-Glucuronide [cytosol] | several | - | - | -
beta-glucuronidase reaction product export Tolcapone?Ñ?è, periplasmatic | Tolcapone [cytosol] => Tolcapone [periplasm] | several | - | - | -
Tolcapone?Ñ?è diffusion extracellular to periplasm | Tolcapone [extracellular space] <=> Tolcapone [periplasm] | several | - | - | -
beta-glucuronidase reaction product export Tempol Hydroxylamine, periplasmatic | Tempol Hydroxylamine [cytosol] => Tempol Hydroxylamine [periplasm] | several | - | - | -
Tempol Hydroxylamine diffusion extracellular to periplasm | Tempol Hydroxylamine [extracellular space] <=> Tempol Hydroxylamine [periplasm] | several | - | - | -
Tempol 1-O-Glucuronide And 4-O-Glucoside diffusion extracellular to periplasm | Tempol 1-O-Glucuronide And 4-O-Glucoside [extracellular space] <=> Tempol 1-O-Glucuronide And 4-O-Glucoside [periplasm] | several | - | - | -
Glucuronate transport in via proton symport Tempol 1-O-Glucuronide And 4-O-Glucoside, periplasmatic | H+ [periplasm] + Tempol 1-O-Glucuronide And 4-O-Glucoside [periplasm] => H+ [cytosol] + Tempol 1-O-Glucuronide And 4-O-Glucoside [cytosol] | several | - | - | -
Tempol 4-O-Glucuronide diffusion extracellular to periplasm | Tempol 4-O-Glucuronide [extracellular space] <=> Tempol 4-O-Glucuronide [periplasm] | several | - | - | -
Glucuronate transport in via proton symport Tempol 4-O-Glucuronide, periplasmatic | H+ [periplasm] + Tempol 4-O-Glucuronide [periplasm] => H+ [cytosol] + Tempol 4-O-Glucuronide [cytosol] | several | - | - | -
beta-glucuronidase reaction product export Tempol 4-O-Glucoside, periplasmatic | Tempol 4-O-Glucoside [cytosol] => Tempol 4-O-Glucoside [periplasm] | several | - | - | -
Tempol 4-O-Glucoside diffusion extracellular to periplasm | Tempol 4-O-Glucoside [extracellular space] <=> Tempol 4-O-Glucoside [periplasm] | several | - | - | -
Trehalose diffusion extracellular to periplasm | Trehalose [extracellular space] <=> Trehalose [periplasm] | several | - | - | -
trehalose transport via PEP:Pyr PTS, periplasmatic | Phosphoenolpyruvate [cytosol] + Trehalose [periplasm] => Pyruvate [cytosol] + alpha,alpha-Trehalose 6-phosphate [cytosol] | several | 2.7.1.69 | - | -
L-tryptophan diffusion extracellular to periplasm | L-tryptophan [extracellular space] <=> L-tryptophan [periplasm] | several | - | - | -
L-tryptophan reversible transport via proton symport, periplasmatic | H+ [periplasm] + L-tryptophan [periplasm] <=> H+ [cytosol] + L-tryptophan [cytosol] | several | - | - | -
thiomethyl-sulphoxide-acetaminophen-glucuronide diffusion extracellular to periplasm | thiomethyl-sulphoxide-acetaminophen-glucuronide [extracellular space] <=> thiomethyl-sulphoxide-acetaminophen-glucuronide [periplasm] | several | - | - | -
Glucuronate transport in via proton symport thiomethyl-sulphoxide-acetaminophen-glucuronide, periplasmatic | H+ [periplasm] + thiomethyl-sulphoxide-acetaminophen-glucuronide [periplasm] => H+ [cytosol] + thiomethyl-sulphoxide-acetaminophen-glucuronide [cytosol] | several | - | - | -
thiosulfate(2-) diffusion extracellular to periplasm | thiosulfate(2-) [extracellular space] <=> thiosulfate(2-) [periplasm] | several | - | - | -
thiosulfate transport via ABC system, periplasmatic | ATP [cytosol] + H2O [cytosol] + thiosulfate(2-) [periplasm] => ADP [cytosol] + H+ [cytosol] + phosphate [cytosol] + thiosulfate(2-) [cytosol] | several | 3.6.3.25 | - | -
tetradecanoate (n-C14:0) diffusion extracellular to periplasm | tetradecanoate (n-C14:0) [extracellular space] <=> tetradecanoate (n-C14:0) [periplasm] | several | - | - | -
Tetradecanoate transport via proton symport, periplasmatic | H+ [periplasm] + tetradecanoate (n-C14:0) [periplasm] => H+ [cytosol] + tetradecanoate (n-C14:0) [cytosol] | several | - | - | -
L-tyrosine diffusion extracellular to periplasm | L-tyrosine [extracellular space] <=> L-tyrosine [periplasm] | several | - | - | -
L-tyrosine reversible transport via proton symport, periplasmatic | H+ [periplasm] + L-tyrosine [periplasm] <=> H+ [cytosol] + L-tyrosine [cytosol] | several | - | - | -
uracil diffusion extracellular to periplasm | uracil [extracellular space] <=> uracil [periplasm] | several | - | - | -
uracil transport in via proton symport, periplasmatic | H+ [periplasm] + uracil [periplasm] => H+ [cytosol] + uracil [cytosol] | several | - | - | -
Uridine diffusion extracellular to periplasm | Uridine [extracellular space] <=> Uridine [periplasm] | several | - | - | -
Uridine Transport in via Proton Symport Reversible, periplasmatic | H+ [periplasm] + Uridine [periplasm] <=> H+ [cytosol] + Uridine [cytosol] | several | - | - | -
Uridine Transport in via Sodium Symport, periplasmatic | Sodium [periplasm] + Uridine [periplasm] => Sodium [cytosol] + Uridine [cytosol] | several | - | - | -
L-valine diffusion extracellular to periplasm | L-valine [extracellular space] <=> L-valine [periplasm] | several | - | - | -
L-valine transport via ABC system, periplasmatic | ATP [cytosol] + H2O [cytosol] + L-valine [periplasm] => ADP [cytosol] + H+ [cytosol] + phosphate [cytosol] + L-valine [cytosol] | several | - | - | -
L-valine reversible transport via proton symport, periplasmatic | H+ [periplasm] + L-valine [periplasm] <=> H+ [cytosol] + L-valine [cytosol] | several | - | - | -
L-Valine Transport in via Sodium Symport, periplasmatic | Sodium [periplasm] + L-valine [periplasm] => Sodium [cytosol] + L-valine [cytosol] | several | - | - | -
Xanthine diffusion extracellular to periplasm | Xanthine [extracellular space] <=> Xanthine [periplasm] | several | - | - | -
xanthine transport in via proton symport, periplasmatic | H+ [periplasm] + Xanthine [periplasm] => H+ [cytosol] + Xanthine [cytosol] | several | - | - | -
aldehydo-D-xylose diffusion extracellular to periplasm | aldehydo-D-xylose [extracellular space] <=> aldehydo-D-xylose [periplasm] | several | - | - | -
D-xylose transport via ABC system, periplasmatic | ATP [cytosol] + H2O [cytosol] + aldehydo-D-xylose [periplasm] => ADP [cytosol] + H+ [cytosol] + phosphate [cytosol] + aldehydo-D-xylose [cytosol] | several | - | - | -
D-Xylose Reversible Transport, periplasmatic | aldehydo-D-xylose [periplasm] <=> aldehydo-D-xylose [cytosol] | several | - | - | -
Zinc diffusion extracellular to periplasm | Zinc [extracellular space] <=> Zinc [periplasm] | several | - | - | -